One subsystem of SRR9222152.asm1 (Gibbons-Lab/2021_microbiome_course_data), a genome-scale metabolic model of an organism or community that the file does not name: 129 reactions and 107 genes.
The model file names no subsystems; reactions are grouped by the subsystem or pathway that their identifiers have in BiGG, VMH, KEGG or MetaCyc, so a group may be only a fragment of its pathway.

- Chorismate + L-Glutamine → 4-amino-4-deoxychorismate + L-Glutamate in the cytosol. 4-amino-4-deoxychorismate synthase (EC 2.6.1.85), encoded by k141_2112_56 or k141_444_24 or k141_444_25 or (k141_2112_17 and k141_444_25) or (k141_444_24 and k141_444_25).
- 4-amino-4-deoxychorismate → 4-Aminobenzoate + H+ + Pyruvate in the cytosol. 4-aminobenzoate synthase (EC 4.1.3.38), encoded by k141_2112_56 or k141_254_109 or k141_444_25.
- 4-Aminobenzoate + 6-hydroxymethyl-dihydropterin pyrophosphate → Dihydropteroate + Diphosphate in the cytosol. Dihydropteroate synthase (EC 2.5.1.15), encoded by k141_133_35.
- ATP + Dihydropteroate + L-Glutamate → ADP + 7,8-Dihydrofolate + H+ + Phosphate in the cytosol. Dihydrofolate synthase (EC 6.3.2.12, 6.3.2.17), encoded by k141_1866_29.
- 7,8-Dihydrofolate + H+ + NADPH ⇌ NADP+ + 5,6,7,8-Tetrahydrofolate in the cytosol. Dihydrofolate reductase (EC 1.5.1.3), encoded by k141_1081_96 or k141_1081_97 or k141_2101_113.
- Glyceraldehyde 3-phosphate + H+ + Pyruvate → CO2 + 1-deoxy-D-xylulose 5-phosphate in the cytosol. 1-deoxy-D-xylulose 5-phosphate synthase (EC 2.2.1.7), encoded by k141_1954_14.
- 1-deoxy-D-xylulose 5-phosphate + H+ + NADPH → 2-C-methyl-D-erythritol 4-phosphate + NADP+ in the cytosol. 1-deoxy-D-xylulose reductoisomerase (EC 1.1.1.267), encoded by k141_2115_7.
- 2-C-methyl-D-erythritol 4-phosphate + CTP + H+ → 4-(cytidine 5'-diphospho)-2-C-methyl-D-erythritol + Diphosphate in the cytosol. 2-C-methyl-D-erythritol 4-phosphate cytidylyltransferase (EC 2.7.7.60), encoded by k141_1954_61 or k141_401_120.
- 4-(cytidine 5'-diphospho)-2-C-methyl-D-erythritol + ATP → 2-phospho-4-(cytidine 5'-diphospho)-2-C-methyl-D-erythritol + ADP + H+ in the cytosol. 4-(cytidine 5'-diphospho)-2-C-methyl-D-erythritol kinase (EC 2.7.1.148), encoded by k141_1866_26.
- 2-phospho-4-(cytidine 5'-diphospho)-2-C-methyl-D-erythritol → 2-C-methyl-D-erythritol 2,4-cyclodiphosphate + CMP in the cytosol. 2-C-methyl-D-erythritol 2,4-cyclodiphosphate synthase (EC 4.6.1.12), encoded by k141_401_120.
- 2-C-methyl-D-erythritol 2,4-cyclodiphosphate + NADH → 1-hydroxy-2-methyl-2-(E)-butenyl 4-diphosphate + H2O + NAD+ in the cytosol. 2C-methyl-D-erythritol 2,4 cyclodiphosphate dehydratase, encoded by k141_1624_39.
- 1-hydroxy-2-methyl-2-(E)-butenyl 4-diphosphate + H+ + NADH → Dimethylallyl diphosphate + H2O + NAD+ in the cytosol. 1-hydroxy-2-methyl-2-(E)-butenyl 4-diphosphate reductase (dmpp) (EC 1.17.1.2), encoded by k141_1081_105 or k141_1799_38.
- Dimethylallyl diphosphate + Isopentenyl diphosphate → Geranyl diphosphate + Diphosphate in the cytosol. Dimethylallyltranstransferase (EC 2.5.1.1), encoded by k141_1081_109 or k141_1441_67.
- Geranyl diphosphate + Isopentenyl diphosphate → Farnesyl diphosphate + Diphosphate in the cytosol. Geranyltranstransferase (EC 2.5.1.10), encoded by k141_1081_109 or k141_1081_151 or k141_1441_67.
- Farnesyl diphosphate + 5 Isopentenyl diphosphate → All-trans-Octaprenyl diphosphate + 5 Diphosphate in the cytosol. Octaprenyl pyrophosphate synthase (EC 2.5.1.90), encoded by k141_1441_67.
- 1,4-Dihydroxy-2-naphthoate + All-trans-Octaprenyl diphosphate → 2-Demethylmenaquinone 8 + CO2 + H+ + Diphosphate in the cytosol. 1,4-dihydroxy-2-naphthoate octaprenyltransferase, no gene assigned.
- 2-Demethylmenaquinone 8 + S-Adenosyl-L-methionine → S-Adenosyl-L-homocysteine + H+ + Menaquinone 8 in the cytosol. S-adenosylmethione:2-demethylmenaquinone methyltransferase, encoded by k141_1539_94.
- L-Aspartate + Menaquinone 8 → H+ + Iminoaspartate + Menaquinol 8 in the cytosol. L-aspartate oxidase, encoded by k141_1441_11.
- Dihydroxyacetone phosphate + Iminoaspartate → 2 H2O + Phosphate + Quinolinate in the cytosol. Quinolinate synthase (EC 2.5.1.72), encoded by k141_1441_32.
- 2 H+ + 5-Phospho-alpha-D-ribose 1-diphosphate + Quinolinate → CO2 + Nicotinate D-ribonucleotide + Diphosphate in the cytosol. Nicotinate-nucleotide diphosphorylase (carboxylating) (EC 2.4.2.19), encoded by k141_1319_326.
- Farnesyl diphosphate + 8 Isopentenyl diphosphate + H+ → 8 Diphosphate + Undecaprenyl diphosphate in the cytosol. Undecaprenyl diphosphate synthase (EC 2.5.1.31), encoded by k141_1081_151 or (k141_1081_151 and k141_1441_67).
- 1-hydroxy-2-methyl-2-(E)-butenyl 4-diphosphate + H+ + NADH → H2O + Isopentenyl diphosphate + NAD+ in the cytosol. 1-hydroxy-2-methyl-2-(E)-butenyl 4-diphosphate reductase (ipdp) (EC 1.17.1.2), encoded by k141_1081_105 or k141_1799_38.
- 1-deoxy-D-xylulose 5-phosphate + NAD+ + O-Phospho-4-hydroxy-L-threonine → CO2 + 2 H2O + H+ + NADH + Pyridoxine 5'-phosphate + Phosphate in the cytosol. Pyridoxine 5'-phosphate synthase, encoded by k141_1597_48 or k141_2101_52 or (k141_1597_48 and k141_2101_52).
- NAD+ + Pyridoxine 5'-phosphate → H+ + NADH + Pyridoxal 5'-phosphate in the cytosol. Pyridoxine 5'-phosphate oxidase (anaerboic, no gene assigned.
- D-Alanine + Pyridoxal 5'-phosphate → Pyridoxamine 5'-phosphate + Pyruvate in the cytosol. D-alanine transaminase, encoded by k141_1675_91.
- H2O + Pyridoxamine 5'-phosphate → Phosphate + Pyridoxamine in the cytosol. Hypothetical enyme (EC 3.1.3.74), no gene assigned.
- ATP + Pyridoxamine → ADP + H+ + Pyridoxamine 5'-phosphate in the cytosol. Pyridoxamine kinase (EC 2.7.1.35), encoded by k141_1227_74.
- L-Alanine + Pyridoxal 5'-phosphate → Pyridoxamine 5'-phosphate + Pyruvate in the cytosol. Alanine transaminase, encoded by k141_1675_91.
- H2O + Pyridoxal 5'-phosphate → Phosphate + Pyridoxal in the cytosol. Pyridoxal 5-phosphate phosphatase (EC 3.1.3.74), encoded by k141_2112_16.
- Glyceraldehyde 3-phosphate + L-Glutamine + D-Ribulose 5-phosphate ⇌ L-Glutamate + 3 H2O + H+ + Phosphate + Pyridoxal 5'-phosphate in the cytosol. Pyridoxal 5-phosphate synthase (EC 4.3.3.6), no gene assigned.
- ATP + L-Cysteine + L-Glutamate → ADP + Gamma-L-Glutamyl-L-cysteine + H+ + Phosphate in the cytosol. Gamma-glutamylcysteine synthetase (EC 6.3.2.2), encoded by k141_1662_1.
- ATP + Gamma-L-Glutamyl-L-cysteine + Glycine → ADP + Reduced glutathione + H+ + Phosphate in the cytosol. Glutathione synthetase (EC 6.3.2.3), no gene assigned.
- Formaldehyde + Reduced glutathione ⇌ Hydroxymethylglutathione in the cytosol. Formaldehyde glutathione ligase (spontaneous) (EC 4.4.1.22), spontaneous (no gene).
- Hydroxymethylglutathione + NAD+ ⇌ S-Formylglutathione + H+ + NADH in the cytosol. Formaldehyde dehydrogenase (EC 1.1.1.284), encoded by k141_1319_251.
- S-Formylglutathione + H2O → Formate + Reduced glutathione + H+ in the cytosol. S-Formylglutathione hydralase (EC 3.1.2.12), encoded by k141_1624_54.
- Oxidized glutathione + H+ + NADPH ⇌ 2 Reduced glutathione + NADP+ in the cytosol. Glutathione oxidoreductase (EC 1.8.1.7), encoded by k141_1466_9 or k141_1660_1.
- ATP + L-Glutamate + TRNA (Glu) → AMP + L-Glutamyl-tRNA(Glu) + Diphosphate in the cytosol. Glutamyl-tRNA synthetase (EC 6.1.1.17, 6.1.1.24), encoded by k141_1319_175 or k141_1327_35.
- L-Glutamyl-tRNA(Glu) + H+ + NADPH → L-Glutamate 1-semialdehyde + NADP+ + TRNA (Glu) in the cytosol. Glutamyl-tRNA reductase (EC 1.2.1.70), no gene assigned.
- L-Glutamate 1-semialdehyde ⇌ 5-Amino-4-oxopentanoate in the cytosol. Glutamate-1-semialdehyde aminotransferase (EC 5.4.3.8), no gene assigned.
- 2 5-Amino-4-oxopentanoate → 2 H2O + H+ + Porphobilinogen in the cytosol. Porphobilinogen synthase (EC 4.2.1.24), encoded by k141_563_1.
- H2O + 4 Porphobilinogen → Hydroxymethylbilane + 4 Ammonium in the cytosol. Hydroxymethylbilane synthase (EC 2.5.1.61, 4.3.1.8), no gene assigned.
- Hydroxymethylbilane → H2O + Uroporphyrinogen III in the cytosol. Uroporphyrinogen-III synthase (EC 4.2.1.75), encoded by k141_917_104.
- 2 S-Adenosyl-L-methionine + Uroporphyrinogen III → 2 S-Adenosyl-L-homocysteine + Dihydrosirohydrochlorin + H+ in the cytosol. Uroporphyrinogen methyltransferase (EC 2.1.1.107), encoded by k141_917_104 or k141_917_39.
- Dihydrosirohydrochlorin + NAD+ → H+ + NADH + Sirohydrochlorin in the cytosol. Sirohydrochlorin dehydrogenase (NAD) (EC 1.3.1.76), encoded by k141_917_104 or k141_917_39.
- Fe2+ + Sirohydrochlorin → 3 H+ + Siroheme in the cytosol. Sirohydrochlorin ferrochelatase (EC 4.99.1.4), encoded by k141_917_104 or k141_917_39.
- 4 H+ + Uroporphyrinogen III → 4 CO2 + Coproporphyrinogen III in the cytosol. Uroporphyrinogen decarboxylase (uroporphyrinogen III) (EC 4.1.1.37), no gene assigned.
- Coproporphyrinogen III + 2 H+ + O2 → 2 CO2 + 2 H2O + Protoporphyrinogen IX in the cytosol. Coproporphyrinogen oxidase (O2 required) (EC 1.3.3.3), encoded by k141_1081_84.
- 1.5 O2 + Protoporphyrinogen IX → 3 H2O + Protoporphyrin in the cytosol. Protoporphyrinogen oxidase (aerobic) (EC 1.3.3.4), encoded by k141_1081_155.
- Fe2+ + Protoporphyrin → 2 H+ + Protoheme in the cytosol. Ferrochelatase (EC 4.99.1.1), encoded by k141_165_71.
- 2 S-Adenosyl-L-methionine + Coproporphyrinogen III → 2 CO2 + 2 5'-Deoxyadenosine + 2 L-Methionine + Protoporphyrinogen IX in the cytosol. Oxygen Independent coproporphyrinogen-III oxidase (EC 1.3.98.3, 1.3.99.22), encoded by k141_1081_84.
- 5'-Deoxyadenosine + H2O → 5'-deoxyribose + Adenine in the cytosol. 5'-deoxyadenosine nuclosidase, no gene assigned.
- L-Glutamate + 2-Oxo-3-hydroxy-4-phosphobutanoate ⇌ 2-Oxoglutarate + O-Phospho-4-hydroxy-L-threonine in the cytosol. O-Phospho-4-hydroxy-L-threonine:2-oxoglutarate aminotransferase (EC 2.6.1.52), encoded by k141_150_42.
- 2-Oxoglutarate + H+ + Thiamine diphosphate → CO2 + Succinate semialdehyde-thiamin diphosphate anion in the cytosol. 2-oxoglutarate decarboxylase (EC 4.1.1.71), encoded by k141_2112_18.
- Isochorismate + Succinate semialdehyde-thiamin diphosphate anion → 2-Succinyl-6-hydroxy-2,4-cyclohexadiene-1-carboxylate + Pyruvate + Thiamine diphosphate in the cytosol. 2-succinyl-6-hydroxy-2,4-cyclohexadiene 1-carboxylate synthase, encoded by k141_2112_18.
- 2-Succinyl-6-hydroxy-2,4-cyclohexadiene-1-carboxylate → H2O + O-Succinylbenzoate in the cytosol. O-succinylbenzoate-CoA synthase (EC 4.2.1.113), no gene assigned.
- ATP + CoA + O-Succinylbenzoate → AMP + Diphosphate + O-Succinylbenzoyl-CoA in the cytosol. O-succinylbenzoate-CoA ligase (EC 6.2.1.26), encoded by k141_150_20 or k141_1728_83.
- H+ + O-Succinylbenzoyl-CoA → 1,4-dihydroxy-2-napthoyl-CoA + H2O in the cytosol. 1,4-dihydroxy-2-napthoyl-CoA synthase, encoded by k141_2112_19.
- 1,4-dihydroxy-2-napthoyl-CoA + H2O → CoA + 1,4-Dihydroxy-2-naphthoate + H+ in the cytosol. 1,4-dihydroxy-2-napthoyl-CoA thioesterase, encoded by k141_2112_16.
- O-Succinylbenzoyl-CoA → CoA + 1,4-Dihydroxy-2-naphthoate in the cytosol. Naphthoate synthase (EC 4.1.3.36), encoded by k141_2112_19.
- H2O + Thiamine diphosphate → H+ + Phosphate + Thiamin monophosphate in the cytosol. Thiamin pyrophosphatase (EC 3.6.1.-, 3.6.1.15), encoded by k141_1441_38.
- ATP + Thiamin monophosphate → ADP + Thiamine diphosphate in the cytosol. Thiamine-phosphate kinase (EC 2.7.4.16), encoded by k141_898_45.
- 2-Oxoglutarate + H+ + Isochorismate → 2-succinyl-5-enolpyruvyl-6-hydroxy-3-cyclohexene-1-carboxylate + CO2 in the cytosol. 2-succinyl-5-enolpyruvyl-6-hydroxy-3-cyclohexene-1-carboxylate synthase (EC 2.2.1.9), encoded by k141_2112_18.
- 2-succinyl-5-enolpyruvyl-6-hydroxy-3-cyclohexene-1-carboxylate → 2-Succinyl-6-hydroxy-2,4-cyclohexadiene-1-carboxylate + Pyruvate in the cytosol. 2-succinyl-6-hydroxy-2,4-cyclohexadiene 1-carboxylate synthase (EC 4.2.99.20), encoded by k141_2112_18.
- H2O + O-Phospho-4-hydroxy-L-threonine → 4-Hydroxy-L-threonine + Phosphate in the cytosol. 4-Hydroxy-L-threonine synthase (EC 4.2.3.1), encoded by k141_1597_109.
- 4-Hydroxy-L-threonine + ATP → ADP + H+ + O-Phospho-4-hydroxy-L-threonine in the cytosol. 4-Hydroxy-L-threonine kinase (EC 2.7.1), no gene assigned.
- H2O + Pyridoxine 5'-phosphate → Phosphate + Pyridoxine in the cytosol. Pyridoxine 5-phosphate phosphatase (EC 3.1.3.74), encoded by k141_2112_16.
- ATP + Pyridoxine → ADP + H+ + Pyridoxine 5'-phosphate in the cytosol. Pyridoxine kinase (EC 2.7.1.35), encoded by k141_1227_74.
- ATP + L-Cysteine + 1-deoxy-D-xylulose 5-phosphate + L-Tyrosine → 4-Hydroxy-benzyl alcohol + 4-Methyl-5-(2-phosphoethyl)-thiazole + L-Alanine + AMP + CO2 + H2O + H+ + Diphosphate in the cytosol. Thiazole phosphate synthesis, encoded by k141_1768_82 or k141_1975_21 or k141_219_25 or (k141_1768_82 and k141_219_25).
- 2-Methyl-4-amino-5-hydroxymethylpyrimidine diphosphate + 4-Methyl-5-(2-phosphoethyl)-thiazole + H+ → Diphosphate + Thiamin monophosphate in the cytosol. Thiamine-phosphate diphosphorylase (EC 2.5.1.3), encoded by k141_917_101 or k141_917_99.
- L-Alanine + H+ + Pimeloyl-CoA ⇌ 8-Amino-7-oxononanoate + CO2 + CoA in the cytosol. 8-amino-7-oxononanoate synthase (EC 2.3.1.47), encoded by k141_1539_16 or k141_2112_108 or k141_254_26.
- 8-Amino-7-oxononanoate + S-Adenosyl-L-methionine ⇌ S-Adenosyl-4-methylthio-2-oxobutanoate + 7,8-Diaminononanoate in the cytosol. Adenosylmethionine-8-amino-7-oxononanoate transaminase (EC 2.6.1.62), encoded by k141_1539_15.
- ATP + CO2 + 7,8-Diaminononanoate → ADP + Dethiobiotin + 3 H+ + Phosphate in the cytosol. Dethiobiotin synthase (EC 6.3.3.3), encoded by k141_1539_19.
- L-Cysteine + Dethiobiotin ⇌ L-Alanine + Biotin + 2 H+ in the cytosol. Biotin synthase (ala-L producing), encoded by k141_1539_14.
- Dethiobiotin + 2 Sulfur ⇌ Biotin + Hydrogen sulfide in the cytosol. Biotin synthase (EC 2.8.1.6), encoded by k141_1539_14.
- S-Adenosyl-L-methionine + Dethiobiotin + Sulfur → Biotin + 5'-Deoxyadenosine + H+ + L-Methionine in the cytosol. Biotin synthase (EC 2.8.1.6), encoded by k141_1539_14.
- 2 S-Adenosyl-L-methionine + Dethiobiotin + Sulfur → Biotin + 2 5'-Deoxyadenosine + 2 L-Methionine in the cytosol. DTBTST, encoded by k141_1539_14.
- Adenosyl cobinamide + ATP → Adenosyl cobinamide phosphate + ADP + H+ in the cytosol. Adenosyl cobinamide kinase (EC 2.7.1.156), encoded by k141_584_134.
- 2-Demethylmenaquinol 8 + S-Adenosyl-L-methionine → S-Adenosyl-L-homocysteine + H+ + Menaquinol 8 in the cytosol. S-adenosylmethione:2-demthylmenaquinole methyltransferase (menaquinone 8) (EC 2.1.1.163), encoded by k141_1539_94.
- 5-amino-1-(5-phospho-D-ribosyl)imidazole + H2O + NAD+ → 4-Amino-2-methyl-5-phosphomethylpyrimidine + 2 Formate + 3 H+ + NADH in the cytosol. 4-amino-2-methyl-5-phosphomethylpyrimidine synthetase, encoded by k141_917_98.
- 4-Amino-2-methyl-5-phosphomethylpyrimidine + ATP → 2-Methyl-4-amino-5-hydroxymethylpyrimidine diphosphate + ADP in the cytosol. Phosphomethylpyrimidine kinase (EC 2.7.4.7), encoded by k141_1227_74 or k141_917_101.
- L-Aspartate + H+ → Beta-Alanine + CO2 in the cytosol. Aspartate 1-decarboxylase (EC 4.1.1.11, 4.1.1.15), encoded by k141_1597_74 or k141_1866_91.
- Beta-Alanine + ATP + (R)-Pantoate → AMP + H+ + (R)-Pantothenate + Diphosphate in the cytosol. Pantothenate synthase (EC 6.3.2.1), encoded by k141_1597_73.
- ATP + (R)-Pantothenate → D-4'-Phosphopantothenate + ADP + H+ in the cytosol. Pantothenate kinase (EC 2.7.1.33), encoded by k141_1319_170 or k141_1597_40.
- D-4'-Phosphopantothenate + CTP + L-Cysteine → N-((R)-4-Phosphopantothenoyl)-L-cysteine + CMP + H+ + Diphosphate in the cytosol. Phosphopantothenate-cysteine ligase (EC 6.3.2.5), encoded by k141_1866_9.
- N-((R)-4-Phosphopantothenoyl)-L-cysteine + H+ → CO2 + Pantetheine 4'-phosphate in the cytosol. Phosphopantothenoylcysteine decarboxylase (EC 4.1.1.36), encoded by k141_1866_9.
- ATP + H+ + Pantetheine 4'-phosphate → Dephospho-CoA + Diphosphate in the cytosol. Pantetheine-phosphate adenylyltransferase (EC 2.7.7.3), encoded by k141_1118_39.
- ATP + Dephospho-CoA → ADP + CoA + H+ in the cytosol. Dephospho-CoA kinase (EC 2.7.1.24), encoded by k141_254_43.
- L-Aspartate + Ubiquinone-8 → H+ + Iminoaspartate + Ubiquinol-8 in the cytosol. L-aspartate oxidase, encoded by k141_1441_11.
- L-Aspartate + Fumarate → H+ + Iminoaspartate + Succinate in the cytosol. L-aspartate oxidase (EC 1.5.99), encoded by k141_1441_11.
- L-Aspartate + O2 → Hydrogen peroxide + H+ + Iminoaspartate in the cytosol. L-aspartate oxidase (EC 1.4.3.16), encoded by k141_1441_11.
- ATP + CoA + Pimelate → AMP + Pimeloyl-CoA + Diphosphate in the cytosol. 6-carboxyhexanoate-CoA ligase (EC 6.2.1.14), no gene assigned.
- D-Ribulose 5-phosphate → 3,4-dihydroxy-2-butanone 4-phosphate + Formate in the cytosol. 3,4-Dihydroxy-2-butanone-4-phosphate synthase (EC 4.1.99.12), encoded by k141_1199_29.
- 4-(1-D-Ribitylamino)-5-aminouracil + 3,4-dihydroxy-2-butanone 4-phosphate → 6,7-Dimethyl-8-(1-D-ribityl)lumazine + 2 H2O + Phosphate in the cytosol. Riboflavin synthase (EC 2.5.1.78, 2.5.1.9), encoded by k141_1597_60 or k141_173_10 or (k141_1597_60 and k141_173_10).
- 2 6,7-Dimethyl-8-(1-D-ribityl)lumazine → 4-(1-D-Ribitylamino)-5-aminouracil + Riboflavin C17H20N4O6 in the cytosol. Riboflavin synthase (EC 2.5.1.9), encoded by k141_1597_60 or k141_173_10 or (k141_1597_60 and k141_173_10).
- ATP + Riboflavin C17H20N4O6 → ADP + FMN C17H19N4O9P + H+ in the cytosol. Riboflavin kinase (EC 2.7.1.26), encoded by k141_165_66.
- ATP + FMN C17H19N4O9P + H+ → FAD + Diphosphate in the cytosol. FMN adenylyltransferase (EC 2.7.7.2), encoded by k141_165_66.
- FMN C17H19N4O9P + H+ + NADPH → Reduced FMN + NADP+ in the cytosol. FMN reductase (EC 1.5.1.-, 1.5.1.38, 1.5.1.39), encoded by k141_522_27.
- 2,3-dihydroxybenzoylserine + H2O → 2,3-Dihydroxybenzoate + L-Serine in the cytosol. 2 3 dihydroxybenzoylserine hydrolase, no gene assigned.
- 2,3-Dihydro-2,3-dihydroxybenzoate + NAD+ ⇌ 2,3-Dihydroxybenzoate + H+ + NADH in the cytosol. 2,3-dihydro-2,3-dihydroxybenzoate dehydrogenase (EC 1.3.1.28), encoded by k141_1728_81 or k141_1767_55 or k141_2101_113.
- ATP + 1-deoxy-D-xylulose → ADP + 1-deoxy-D-xylulose 5-phosphate + H+ in the cytosol. 1-Deoxy-D-xylulose kinase (EC 2.7.1), encoded by k141_1866_50.
- D-Erythrose 4-phosphate + H2O + NAD+ ⇌ 4-Phospho-D-erythronate + 2 H+ + NADH in the cytosol. Erythrose 4-phosphate dehydrogenase (EC 1.2.1.72), encoded by k141_1690_73.
- 4-Phospho-D-erythronate + NAD+ ⇌ H+ + NADH + 2-Oxo-3-hydroxy-4-phosphobutanoate in the cytosol. Erythronate 4-phosphate (4per) dehydrogenase (EC 1.1.1.290), encoded by k141_1441_79 or k141_1728_30.
- ATP + GDP → AMP + H+ + Guanosine 3',5'-bis(diphosphate) in the cytosol. GDP diphosphokinase (EC 2.7.6.5), encoded by k141_1319_358 or k141_401_96.
- H2O + Guanosine 3',5'-bis(diphosphate) → GDP + Diphosphate in the cytosol. Guanosine-3',5'-bis(diphosphate) 3'-diphosphatase (EC 3.1.7.2), encoded by k141_1081_55 or k141_401_96.
- Reduced glutathione + H2O → Cys Gly + L-Glutamate in the periplasm. Glutathione hydralase (periplasmic) (EC 3.4.19.13), no gene assigned.
- GTP + H2O → 2-Amino-4-hydroxy-6-(erythro-1,2,3-trihydroxypropyl)dihydropteridine triphosphate + Formate + H+ in the cytosol. GTP cyclohydrolase I (EC 3.5.4.16), encoded by k141_1954_54.
- 2-Amino-4-hydroxy-6-(erythro-1,2,3-trihydroxypropyl)dihydropteridine triphosphate + H2O → Dihydroneopterin monophosphate + H+ + Diphosphate in the cytosol. Dihydroneopterin triphosphate pyrophosphatase (EC 3.6.1.67), encoded by k141_1195_56 or k141_178_32.
- Dihydroneopterin monophosphate + H2O → Dihydroneopterin + Phosphate in the cytosol. Dihydroneopterin monophosphate dephosphorylase (EC 3.6.1.-), encoded by k141_1195_56 or k141_1624_30 or k141_178_32.
- Dihydroneopterin ⇌ 6-hydroxymethyl dihydropterin + Glycolaldehyde in the cytosol. Dihydroneopterin aldolase reversible (EC 4.1.2.25), encoded by k141_1441_52.
- 6-hydroxymethyl dihydropterin + ATP → 6-hydroxymethyl-dihydropterin pyrophosphate + AMP + H+ in the cytosol. 6-hydroxymethyl-dihydropterin pyrophosphokinase (EC 2.7.6.3), encoded by k141_1195_45 or k141_133_35.
- GTP + 3 H2O → 2,5-Diamino-6-(ribosylamino)-4-(3H)-pyrimidinone 5'-phosphate + Formate + 2 H+ + Diphosphate in the cytosol. GTP cyclohydrolase II (25drapp) (EC 3.5.4.25), encoded by k141_1199_29.
- 2,5-Diamino-6-(ribosylamino)-4-(3H)-pyrimidinone 5'-phosphate + H2O + H+ → 5-Amino-6-(5'-phosphoribosylamino)uracil + Ammonium in the cytosol. Diaminohydroxyphosphoribosylaminopryrimidine deaminase (25drapp) (EC 3.5.4.26), encoded by k141_1081_154.
- 5-Amino-6-(5'-phosphoribosylamino)uracil + H+ + NADPH → 5-Amino-6-(5'-phosphoribitylamino)uracil + NADP+ in the cytosol. 5-amino-6-(5-phosphoribosylamino)uracil reductase (EC 1.1.1.193), encoded by k141_1081_154.
- 5-Amino-6-(5'-phosphoribitylamino)uracil + H2O → 4-(1-D-Ribitylamino)-5-aminouracil + Phosphate in the cytosol. Pyrimidine phosphatase (EC 3.1.3.-, 3.1.3.104), encoded by k141_1227_19 or (k141_1597_60 and k141_173_10).
- ATP + GTP → AMP + Guanosine 3'-diphosphate 5'-triphosphate + H+ in the cytosol. GTP diphosphokinase (EC 2.7.6.5), encoded by k141_1319_358 or k141_401_96.
- Guanosine 3'-diphosphate 5'-triphosphate + H2O → GTP + Diphosphate in the cytosol. Guanosine 3'-diphosphate 5'-triphosphate 3'-diphosphatase (EC 3.1.7.2), encoded by k141_1081_55 or k141_401_96.
- 4-Amino-5-hydroxymethyl-2-methylpyrimidine + ATP → 4-Amino-2-methyl-5-phosphomethylpyrimidine + ADP + H+ in the cytosol. Hydroxymethylpyrimidine kinase (ATP) (EC 2.7.1.49), encoded by k141_917_101.
- Chorismate ⇌ Isochorismate in the cytosol. Isochorismate synthase (EC 5.4.4.2), encoded by k141_2112_17 or k141_2112_18 or k141_2112_56.
- H2O + Isochorismate → 2,3-Dihydro-2,3-dihydroxybenzoate + Pyruvate in the cytosol. Isochorismatase (EC 3.3.2.1), no gene assigned.
- ATP + Lipoate + H+ → Lipoyl-AMP + Diphosphate in the cytosol. Lipoate-ATP adenylate transferase (EC 2.7.7.63, 6.3.1.20), encoded by k141_1804_2.
- Lipoyl-AMP → AMP + Lipoate (protein bound) in the cytosol. Lipoyl-adenylate protein ligase, encoded by k141_1804_2.
- 3-Methyl-2-oxobutanoate + H2O + 5,10-Methylenetetrahydrofolate → 2-Dehydropantoate + 5,6,7,8-Tetrahydrofolate in the cytosol. 3-methyl-2-oxobutanoate hydroxymethyltransferase (EC 2.1.2.11), encoded by k141_1866_82.
- 2-Dehydropantoate + H+ + NADPH → NADP+ + (R)-Pantoate in the cytosol. 2-dehydropantoate 2-reductase (EC 1.1.1.169), encoded by k141_1227_73 or k141_1319_338.
- H2O + NAD+ → AMP + 2 H+ + NMN in the cytosol. NAD diphosphatase (EC 3.6.1.22, 3.6.1.9), encoded by k141_1199_45 or k141_1319_164 or k141_1866_69.
- ATP + H+ + NMN → NAD+ + Diphosphate in the cytosol. Nicotinamide-nucleotide adenylyltransferase (EC 2.7.7.1, 2.7.7.18), encoded by k141_1597_15.
- H2O + NMN → Ammonium + Nicotinate D-ribonucleotide in the cytosol. Nicotinamide-nucleotide amidase (EC 3.5.1.42), encoded by k141_150_14.
- ATP + NAD+ → ADP + H+ + NADP+ in the cytosol. NAD kinase (EC 2.7.1.23), encoded by k141_2101_54.
- ATP + Deamino-NAD+ + Ammonium → AMP + H+ + NAD+ + Diphosphate in the cytosol. NAD synthase (nh3) (EC 6.3.1.5, 6.3.5.1), encoded by k141_1690_32.
- H+ + L-Threonine O-3-phosphate → D-1-Aminopropan-2-ol O-phosphate + CO2 in the cytosol. L threonine phosphate decarboxylase (EC 4.1.1.81), encoded by k141_1195_119 or k141_1327_6.

Genes: k141_1597_109, k141_2112_56, k141_254_109, k141_444_25, k141_444_24, k141_2112_17, k141_584_134, k141_1675_91, k141_1539_15, k141_1539_94, k141_917_98, k141_1539_16, k141_2112_108, k141_254_26, k141_1081_154, k141_1597_74, k141_1866_91, k141_1441_11, k141_1539_14, k141_1866_26, k141_1081_84, k141_1199_29, k141_1539_19, k141_1728_81, k141_1767_55, k141_2101_113, k141_1081_96, k141_1081_97, k141_1866_29, k141_2112_19, k141_2112_16, k141_1441_52, k141_133_35, k141_1081_109, k141_1441_67, k141_1081_105, k141_1799_38, k141_1195_56, k141_1624_30, k141_178_32, k141_254_43, k141_1227_73, k141_1319_338, k141_2115_7, k141_1954_14, k141_1866_50, k141_1690_73, k141_1319_251, k141_165_71, k141_165_66, k141_522_27, k141_1319_358, k141_401_96, k141_1081_55, k141_1662_1, k141_1319_175, k141_1327_35, k141_1081_151, k141_1466_9, k141_1660_1, k141_1954_54, k141_917_101, k141_1195_45, k141_2112_18, k141_1804_2, k141_1624_39, k141_401_120, k141_1954_61, k141_1866_82, k141_1199_45, k141_1319_164, k141_1866_69, k141_2101_54, k141_1690_32, k141_1597_15, k141_150_14, k141_1319_326, k141_150_42, k141_1597_73, k141_1597_48, k141_2101_52, k141_1441_79, k141_1728_30, k141_1227_19, k141_1597_60, k141_173_10, k141_1227_74, k141_1319_170, k141_1597_40, k141_563_1, k141_1866_9, k141_1081_155, k141_1118_39, k141_1441_32, k141_1624_54, k141_917_104, k141_917_39, k141_150_20, k141_1728_83, k141_1441_38, k141_1195_119, k141_1327_6, k141_1768_82, k141_1975_21, k141_219_25, k141_898_45, k141_917_99

Subsystem: Cofactor and Prosthetic Group Biosynthesis